One subsystem of iIS312_20260219_3985 (ranaabarghout/kinGEMs), a genome-scale metabolic model of an organism or community that the file does not name: 5 reactions and 7 genes.
The model file names no subsystems; reactions are grouped by the subsystem or pathway that their identifiers have in BiGG, VMH, KEGG or MetaCyc, so a group may be only a fragment of its pathway.

1. Adenylosuccinate synthase, EC 6.3.4.4
   L-Aspartate + GTP + IMP => N6-(1,2-Dicarboxyethyl)-AMP + GDP + 2 H+ + Phosphate  (cytosol)
   Genes: TCDM_08690
   Rhea 15755, 15756; KEGG R01135; MetaNetX MNXR95495

2. Adenylsuccinate lyase, EC 4.3.2.2
   N6-(1,2-Dicarboxyethyl)-AMP => AMP C10H12N5O7P + Fumarate  (cytosol)
   Genes: TCDM_07701
   Rhea 16854, 16853; KEGG R01083; MetaNetX MNXR95493

3. Adenylosuccinate lyase, EC 4.3.2.2
   (S)-2-[5-Amino-1-(5-phospho-D-ribosyl)imidazole-4-carboxamido]succinate => 5-Amino-1-(5-Phospho-D-ribosyl)imidazole-4-carboxamide + Fumarate  (cytosol)
   Genes: TCDM_07701
   Rhea 23920, 23923; KEGG R04559; MetaNetX MNXR108966

4. GMP synthase, EC 6.3.5.2
   ATP C10H12N5O13P3 + L-Glutamine + H2O + Xanthosine 5'-phosphate => AMP C10H12N5O7P + L-Glutamate + GMP + 2 H+ + Diphosphate  (cytosol)
   Genes: TCDM_06857
   Rhea 11680, 11682; KEGG R01231; MetaNetX MNXR100384

5. YUMP synthetase
   Alpha-D-Ribose 5-phosphate + Uracil => H2O + Pseudouridine 5 phosphate  (cytosol)
   Genes: TCDM_03187 or TCDM_05356 or TCDM_07113 or TCDM_07812
   MetaNetX MNXR103310

Genes: TCDM_08690, TCDM_07701, TCDM_06857, TCDM_03187, TCDM_05356, TCDM_07113, TCDM_07812

Subsystem: Purine and Pyrimidine Biosynthesis